Biosynthesis of cofactors - Mesomycoplasma dispar
KEGG pathway mds01240
Organism: Mesomycoplasma dispar (Prokaryotes > Bacteria > Mycoplasmatota > Mesomycoplasma)
Derived from the reference map by orthology, which does not show that the pathway is active here.
Class: Pathway map

[Pyrimidine ribonucleotide biosynthesis, UMP => UDP/UTP,CDP/CTP (module M00052, partly present)]
1) UMP <=> UDP. ATP + UMP <=> ADP + UDP (R00158, EC 2.7.4.22). Catalysed by uridylate kinase: MDIS_03490.
2) UDP <=> UTP. Reaction R00156. No gene is listed for this step.
3) UTP => CTP. ATP + UTP + Ammonia <=> ADP + Orthophosphate + CTP (R00571, EC 6.3.4.2). Catalysed by CTP synthase: MDIS_01345. Alternatively: ATP + UTP + L-Glutamine + H2O <=> ADP + Orthophosphate + CTP + L-Glutamate (R00573, EC 6.3.4.2). Catalysed by CTP synthase: MDIS_01345.
4) CTP <=> CDP. Reaction R00570. No gene is listed for this step.

[Further reactions]
L-Glutamate => L-Glutamyl-tRNA(Glu). tRNA(Glu) + L-Glutamate + ATP <=> L-Glutamyl-tRNA(Glu) + Diphosphate + AMP (R05578, EC 6.1.1.24). Catalysed by nondiscriminating glutamyl-tRNA synthetase: MDIS_01010.
Riboflavin => FMN. ATP + Riboflavin <=> ADP + FMN (R00549, EC 2.7.1.26). Catalysed by riboflavin kinase / FMN adenylyltransferase: MDIS_01365.
FMN => FAD. ATP + FMN <=> Diphosphate + FAD (R00161, EC 2.7.7.2). Catalysed by riboflavin kinase / FMN adenylyltransferase: MDIS_01365.
Nicotinate D-ribonucleotide => Deamino-NAD+. ATP + Nicotinate D-ribonucleotide <=> Diphosphate + Deamino-NAD+ (R03005, EC 2.7.7.18). Catalysed by nicotinate-nucleotide adenylyltransferase: MDIS_01940.
Deamino-NAD+ => NAD+. ATP + Deamino-NAD+ + Ammonia <=> AMP + Diphosphate + NAD+ (R00189, EC 6.3.1.5). Catalysed by NAD+ synthase: MDIS_02330.
D-Fructose 6-phosphate => D-Mannose 6-phosphate. D-Mannose 6-phosphate <=> D-Fructose 6-phosphate (R00772, EC 5.3.1.8). Catalysed by mannose-6-phosphate isomerase: MDIS_02785.
AMP => ADP. ATP + AMP <=> 2 ADP (R00127, EC 2.7.4.3). Catalysed by adenylate kinase: MDIS_01640.
Tetrahydrofolate => 5,10-Methylenetetrahydrofolate. 5,10-Methylenetetrahydrofolate + Glycine + H2O <=> Tetrahydrofolate + L-Serine (R00945, EC 2.1.2.1). Catalysed by glycine hydroxymethyltransferase: glyA (MDIS_00765).
GTP => 7,8-Dihydroneopterin 3'-triphosphate. GTP + H2O <=> 7,8-Dihydroneopterin 3'-triphosphate + Formate (R00424, EC 3.5.4.16). Catalysed by GTP cyclohydrolase I: MDIS_00275.
Enzyme N6-(dihydrolipoyl)lysine <=> Enzyme N6-(lipoyl)lysine. Enzyme N6-(dihydrolipoyl)lysine + NAD+ <=> Enzyme N6-(lipoyl)lysine + NADH + H+ (R07618, EC 1.8.1.4). Catalysed by dihydrolipoyl dehydrogenase: MDIS_02545, MDIS_03105.
L-Methionine => S-Adenosyl-L-methionine. Orthophosphate + Diphosphate + S-Adenosyl-L-methionine <=> ATP + L-Methionine + H2O (R00177, EC 2.5.1.6). Catalysed by S-adenosylmethionine synthetase: MDIS_01790.
Nicotinate => Nicotinate D-ribonucleotide. Nicotinate D-ribonucleotide + Diphosphate + ADP + Orthophosphate <=> Nicotinate + 5-Phospho-alpha-D-ribose 1-diphosphate + ATP + H2O + H+ (R01724, EC 6.3.4.21). Catalysed by nicotinate phosphoribosyltransferase: MDIS_02110.
Octanoic acid => [Lipoyl-carrier protein E2]-N6-octanoyl-L-lysine. ATP + Octanoic acid + Lipoyl-carrier protein E2 <=> [Lipoyl-carrier protein E2]-N6-octanoyl-L-lysine + AMP + Diphosphate (R12429, EC 6.3.1.20). Catalysed by lipoate---protein ligase: MDIS_03610, MDIS_03760.
